Cardiolipin Biosynthesis CL(a-13:0/20:0/i-20:0/a-21:0) (PW334347)

Organism: Mus musculus
Category: Metabolic
Propagated by homology from PW247747

Description:
Cardiolipin (CL) is an important component of the inner mitochondrial membrane where it constitutes about 20% of the total lipid composition. It is essential for the optimal function of numerous enzymes that are involved in mitochondrial energy metabolism (Wikipedia). Cardiolipin biosynthesis occurs mainly in the mitochondria, but there also exists an alternative synthesis route for CDP-diacylglycerol that takes place in the endoplasmic reticulum. This second route may supplement this pathway. All membrane-localized enzymes are coloured dark green in the image. First, dihydroxyacetone phosphate (or glycerone phosphate) from glycolysis is used by the cytosolic enzyme glycerol-3-phosphate dehydrogenase [NAD(+)] to synthesize sn-glycerol 3-phosphate. Second, the mitochondrial outer membrane enzyme glycerol-3-phosphate acyltransferase esterifies an acyl-group to the sn-1 position of sn-glycerol 3-phosphate to form 1-acyl-sn-glycerol 3-phosphate (lysophosphatidic acid or LPA). Third, the enzyme 1-acyl-sn-glycerol-3-phosphate acyltransferase converts LPA into phosphatidic acid (PA or 1,2-diacyl-sn-glycerol 3-phosphate) by esterifying an acyl-group to the sn-2 position of the glycerol backbone. PA is then transferred to the inner mitochondrial membrane to continue cardiolipin synthesis. Fourth, magnesium-dependent phosphatidate cytidylyltransferase catalyzes the conversion of PA into CDP-diacylglycerol. Fifth, CDP-diacylglycerol--glycerol-3-phosphate 3-phosphatidyltransferase synthesizes phosphatidylglycerophosphate (PGP). Sixth, phosphatidylglycerophosphatase and protein-tyrosine phosphatase dephosphorylates PGP to form phosphatidylglycerol (PG). Last, cardiolipin synthase catalyzes the synthesis of cardiolipin by transferring a phosphatidyl group from a second CDP-diacylglycerol to PG. It requires a divalent metal cation cofactor.

Reactions among these elements:
1. Dihydroxyacetone phosphate + NADH => Glycerol 3-phosphate + NAD; catalysed by Glycerol-3-phosphate dehydrogenase [NAD(+)], cytoplasmic (Gpd1)
2. Anteisotridecanoyl-CoA + Glycerol 3-phosphate => Coenzyme A + LysoPA(a-13:0/0:0); catalysed by Glycerol-3-phosphate acyltransferase

Proteins:
Glycerol-3-phosphate dehydrogenase [NAD(+)], cytoplasmic (Gpd1, P13707); Glycerol-3-phosphate dehydrogenase [NAD(+)], cytoplasmic (Gpd1, Q5DTS5); 1-Acyl-sn-glycerol-3-phosphate acyltransferase epsilon (Agpat5, Q9D1E8); 1-acyl-sn-glycerol-3-phosphate acyltransferase epsilon (Agpat5, Q8CGN6); Phosphatidate cytidylyltransferase 2 (Cds2, Q99L43); Phosphatidate cytidylyltransferase 2 (Cds2, Q6NSU1); CDP-diacylglycerol--glycerol-3-phosphate 3-phosphatidyltransferase, mitochondrial (Pgs1, Q8BHF7); CDP-diacylglycerol--glycerol-3-phosphate 3-phosphatidyltransferase, mitochondrial (Pgs1, Q8R4R7); Phosphatidylglycerophosphatase and protein-tyrosine phosphatase 1 (Ptpmt1, Q66GT5); Phosphatidylglycerophosphatase and protein-tyrosine phosphatase 1 (Ptpmt1, Q9D622); Glycerol-3-phosphate acyltransferase; Cardiolipin synthase

Genes in the diagram:
Gpam, Crls1

Metabolites:
Anteisotridecanoyl-CoA; CDP-DG(i-20:0/a-21:0); Coenzyme A; Cytidine monophosphate; Cytidine triphosphate; Dihydroxyacetone phosphate; Eicosanoyl-CoA; Glycerol 3-phosphate; Hydrogen Ion; LysoPA(a-13:0/0:0); NAD; NADH; PG(16:0/16:0); Phosphate; Pyrophosphate; Water